Cardiolipin Biosynthesis CL(20:5(5Z,8Z,11Z,14Z,17Z)/16:1(9Z)/14:0/20:2(11Z,14Z)) (SMP0236567)

Organism: Homo sapiens
Category: Metabolite Pathway / Metabolic

Summary
Cardiolipin (CL) is an important component of the inner mitochondrial membrane where it constitutes about 20% of the total lipid composition. It is essential for the optimal function of numerous enzymes that are involved in mitochondrial energy metabolism (Wikipedia). Cardiolipin biosynthesis occurs mainly in the mitochondria, but there also exists an alternative synthesis route for CDP-diacylglycerol that takes place in the endoplasmic reticulum. This second route may supplement this pathway. All membrane-localized enzymes are coloured dark green in the image. First, dihydroxyacetone phosphate (or glycerone phosphate) from glycolysis is used by the cytosolic enzyme glycerol-3-phosphate dehydrogenase [NAD(+)] to synthesize sn-glycerol 3-phosphate. Second, the mitochondrial outer membrane enzyme glycerol-3-phosphate acyltransferase esterifies an acyl-group to the sn-1 position of sn-glycerol 3-phosphate to form 1-acyl-sn-glycerol 3-phosphate (lysophosphatidic acid or LPA). Third, the enzyme 1-acyl-sn-glycerol-3-phosphate acyltransferase converts LPA into phosphatidic acid (PA or 1,2-diacyl-sn-glycerol 3-phosphate) by esterifying an acyl-group to the sn-2 position of the glycerol backbone. PA is then transferred to the inner mitochondrial membrane to continue cardiolipin synthesis. Fourth, magnesium-dependent phosphatidate cytidylyltransferase catalyzes the conversion of PA into CDP-diacylglycerol. Fifth, CDP-diacylglycerol--glycerol-3-phosphate 3-phosphatidyltransferase synthesizes phosphatidylglycerophosphate (PGP). Sixth, phosphatidylglycerophosphatase and protein-tyrosine phosphatase dephosphorylates PGP to form phosphatidylglycerol (PG). Last, cardiolipin synthase catalyzes the synthesis of cardiolipin by transferring a phosphatidyl group from a second CDP-diacylglycerol to PG. It requires a divalent metal cation cofactor.

Reactions among these elements
1. Dihydroxyacetone phosphate + NADH => Glycerol 3-phosphate + NAD; catalyst: Glycerol-3-phosphate dehydrogenase [NAD(+)], cytoplasmic (GPD1)
2. Eicosapentaenoyl-CoA + Glycerol 3-phosphate => Coenzyme A + LysoPA(20:5(5Z,8Z,11Z,14Z,17Z)/0:0); catalyst: Glycerol-3-phosphate acyltransferase (GPAM)

Proteins
Glycerol-3-phosphate dehydrogenase [NAD(+)], cytoplasmic (GPD1, P21695); 1-Acyl-sn-glycerol-3-phosphate acyltransferase epsilon (AGPAT5, Q9NUQ2); Phosphatidate cytidylyltransferase 2 (CDS2, O95674); CDP-diacylglycerol--glycerol-3-phosphate 3-phosphatidyltransferase, mitochondrial (PGS1, Q32NB8); Phosphatidylglycerophosphatase and protein-tyrosine phosphatase 1 (PTPMT1, Q8WUK0); Cardiolipin synthase (CRLS1, Q9UJA2); Glycerol-3-phosphate acyltransferase

Genes in the diagram
GPAM

Metabolites
Coenzyme A; Cytidine monophosphate; Cytidine triphosphate; Dihydroxyacetone phosphate; Eicosapentaenoyl-CoA; Glycerol 3-phosphate; Hydrogen Ion; LysoPA(20:5(5Z,8Z,11Z,14Z,17Z)/0:0); NAD; NADH; PA(20:5(5Z,8Z,11Z,14Z,17Z)/16:1(9Z)); Palmitoleyl-CoA; PG(16:0/16:0); Phosphate; Pyrophosphate; Water

References
PMID 16678169, PMID 21173190, PMID 22409430, PMID 18238778, PMID 16460752, PMID 24549054, PMID 7772607, PMID 14702039, PMID 17974005